Pathway: Quorum sensing - Thermus thermophilus HB8
KEGG pathway ttj02024
Organism: Thermus thermophilus HB8 (Prokaryotes > Bacteria > Deinococcota > Thermus)
Projected from a reference pathway through KEGG orthologs, so not all of it need apply to this organism.
Class: Cellular Processes > Cellular community - prokaryotes

Interactions and regulation (reference wiring, genes placed by orthology)
  Key: -> activation, -| inhibition, => induced expression, =| repressed expression, --- binding, -+- dissociation, ..> indirect effect, -/- lost interaction, ... state change.
  TTHA1551 [luxS] is linked to R-THMF (relation type not given)

Genes
  TTHA1551: autoinducer-2 production protein LuxS [K07173; EC 4.4.1.21]
  TTHA1844: anthranilate synthase component I (TrpE) [K01657; EC 4.1.3.27]
  TTHA1843: anthranilate synthase component II (TrpG) [K01658; EC 4.1.3.27]
  TTHA1424: ABC transporter ATP-binding protein (CycB) [K02052]
  TTHA1330: branched-chain amino acid ABC transporter, periplasmic amino acid-binding protein [K01999]
  TTHA0590: branched-chain amino acid ABC transporter amino acid-binding protein [K01999]
  TTHA0451: probable branched-chain amino acid ABC transporter, amno acid binding protein [K01999]
  TTHA1331: branched-chain amino acid ABC transporter, permease protein [K01997]
  TTHA0449: branched-chain amino acid ABC transporter, permease protein [K01997]
  TTHA0589: branched-chain amino acid ABC transporter permease protein [K01997]
  TTHA1332: branched-chain amino acid ABC transporter, permease protein [K01998]
  TTHA0585: branched-chain amino acid ABC transporter, permease protein [K01998]
  TTHA0450: branched-chain amino acid ABC transporter, permease protein [K01998]
  TTHA0447: branched-chain amino acid transporter ATP-binding protein [K01995]
  TTHA0587: branched-chain amino acid ABC transporter, ATP-binding protein [K01995]
  TTHA1335: branched-chain amino acid ABC transporter, ATP-binding protein [K01996]
  TTHA0694: branched-chain amino acid ABC transporter, ATP-binding protein [K01996]
  TTHA0452: branched-chain amino acid ABC transporter, ATP-binding protein [K01996]
  TTHA0588: branched-chain amino acid ABC transport ATP-binding protein [K01996]
  TTHA1463: long-chain-fatty-acid--CoA ligase [K01897; EC 6.2.1.3]
  TTHA1430: long-chain fatty acid--CoA ligase [K01897; EC 6.2.1.3]
  TTHA0448: long-chain-fatty-acid--CoA ligase [K01897; EC 6.2.1.3]
  TTHA0586: putative long-chain-fatty-acid--CoA ligase [K01897; EC 6.2.1.3]
  TTHA1437: transcription regulator, Crp family [K10914]
  TTHA1567: transcriptional regulatory protein [K10914]
  TTHA1064: diaminohydroxyphosphoriboxylaminopyrimidine deaminase + 5-amino-6-(5-phosphoribosylamino)uracil reductase (RibD) [K11752; EC 3.5.4.26, 1.1.1.193]
  TTHB243: conserved hypothetical protein [K09936]
  TTHA1634: peptide ABC transporter, peptide-binding protein [K02035]
  TTHA1336: peptide ABC transporter oligopeptide-binding protein [K02035]
  TTHA0469: peptide ABC transporter, periplasmic peptide-binding protein [K02035]
  TTHA0470: peptide ABC transporter, permease protein [K02033]
  TTHA1633: peptide ABC transporter permease protein [K02033]
  TTHA1337: peptide ABC transporter, permease protein [K02033]
  TTHA1632: peptide ABC transporter, permease protein [K02034]
  TTHA1338: ABC transporter permease protein [K02034]
  TTHA0471: peptide ABC transporter, permease protein [K02034]
  TTHA0472: peptide ABC transporter, ATP-binding protein [K02031]
  TTHA0473: peptide ABC transporter, ATP-binding protein [K02032]
  TTHA0443: putative membrane protein [K03217]
  TTHA1868: extracellular serine protease [K14645; EC 3.4.21.-]
  TTHA0697: probable SecDF protein-export membrane protein [K12257]
  TTHA0249: preprotein translocase SecE subunit [K03073]
  TTHA1784: putative preprotein translocase, SecG subunit [K03075]
  TTHA1672: preprotein translocase SecY subunit [K03076]
  TTHA1251: preprotein translocase SecA subunit [K03070; EC 7.4.2.8]
  TTHA0436: signal recognition particle-docking protein FtsY [K03110]
  TTHA1036: signal recognition particle protein [K03106; EC 3.6.5.4]
